Diaphorobacter-nitroreducens (paromita98/RECONSTRUCTION-OF-GENOME-SCALE-METABOLIC-MODEL): gluconeogenesis III
Organism: Diaphorobacter nitroreducens
25 reactions and 9 genes.

reaction | equation | compartment | EC | gene rule | PMID
rxn00220_c0: D-Glucose-6-phosphate phosphohydrolase | H2O + D-glucose-6-phosphate => Phosphate + D-Glucose | cytosol | 3.1.3.58, 3.1.3.9 | - | -
rxn00248_c0: (S)-malate:NAD+ oxidoreductase | NAD + L-Malate <=> H+ + NADH + Oxaloacetate | cytosol | 1.1.1.37 | NZ_CP016278_1_504372_505355 | -
rxn00305_c0: GTP:oxaloacetate carboxy-lyase (adding GTP;phosphoenolpyruvate-forming) | Oxaloacetate + GTP => CO2 + Phosphoenolpyruvate + GDP | cytosol | 4.1.1.32 | NZ_CP016278_1_3145286_3147154 | -
rxn00459_c0: 2-phospho-D-glycerate hydro-lyase (phosphoenolpyruvate-forming) | 2-Phospho-D-glycerate <=> H2O + Phosphoenolpyruvate | cytosol | 4.2.1.11 | NZ_CP016278_1_2245421_2246704 | -
rxn00519_c0: ITP:oxaloacetate carboxy-lyase (adding ITP; phosphoenolpyruvate-forming) | Oxaloacetate + ITP => CO2 + Phosphoenolpyruvate + IDP | cytosol | 4.1.1.32 | NZ_CP016278_1_3145286_3147154 | -
rxn00250_c0: Pyruvate:carbon-dioxide ligase (ADP-forming) | Pyruvate + ATP + H2CO3 => Phosphate + H+ + ADP + Oxaloacetate | cytosol | 6.4.1.1 | - | -
rxn00549_c0: D-Fructose-1,6-bisphosphate 1-phosphohydrolase | H2O + D-fructose-1,6-bisphosphate => Phosphate + D-fructose-6-phosphate | cytosol | 3.1.3.11 | NZ_CP016278_1_537228_536221 | -
rxn00558_c0: D-glucose-6-phosphate aldose-ketose-isomerase | D-glucose-6-phosphate <=> D-fructose-6-phosphate | cytosol | 5.3.1.9 | NZ_CP016278_1_2470790_2469285 | -
rxn02380_c0: beta-D-Glucose 6-phosphate ketol-isomerase | beta-D-Glucose 6-phosphate <=> D-fructose-6-phosphate | cytosol | 5.3.1.9 | NZ_CP016278_1_2470790_2469285 | -
rxn00786_c0: D-fructose-1,6-bisphosphate D-glyceraldehyde-3-phosphate-lyase (glycerone-phosphate-forming) | D-fructose-1,6-bisphosphate <=> Glycerone-phosphate + Glyceraldehyde3-phosphate | cytosol | 4.1.2.13, 4.1.2.7 | - | -
rxn00747_c0: D-glyceraldehyde-3-phosphate aldose-ketose-isomerase | Glyceraldehyde3-phosphate <=> Glycerone-phosphate | cytosol | 5.3.1.1 | NZ_CP016278_1_2285973_2285239 | -
rxn01334_c0: Sedoheptulose 1,7-bisphosphate D-glyceraldehyde-3-phosphate-lyase | Sedoheptulose 1,7-bisphosphate <=> Glycerone-phosphate + D-Erythrose4-phosphate | cytosol | 4.1.2.13, 4.1.2.7 | - | -
rxn01870_c0: D-Fructose 1-phosphate D-glyceraldehyde-3-phosphate-lyase | D-fructose-1-phosphate <=> Glycerone-phosphate + D-Glyceraldehyde | cytosol | 4.1.2.13, 4.1.2.7 | - | -
rxn15116_c0: beta-D-fructose-1,6-bisphosphate D-glyceraldehyde-3-phosphate-lyase (glycerone-phosphate-forming) | 1,6-di-O-phosphonato-beta-D-fructofuranose <=> Glycerone-phosphate + Glyceraldehyde3-phosphate | cytosol | 4.1.2.13, 4.1.2.7 | - | -
rxn00781_c0: D-Glyceraldehyde-3-phosphate:NAD+ oxidoreductase(phosphorylating) | Phosphate + NAD + Glyceraldehyde3-phosphate <=> H+ + NADH + 1,3-Bisphospho-D-glycerate | cytosol | 1.2.1.12 | NZ_CP016278_1_3494476_3493493 | -
rxn01100_c0: ATP:3-phospho-D-glycerate 1-phosphotransferase | ATP + 3-Phosphoglycerate <=> ADP + 1,3-Bisphospho-D-glycerate | cytosol | 2.7.2.3 | NZ_CP016278_1_3358755_3357568 | -
rxn01104_c0: 2,3-bisphospho-D-glycerate 2-phosphohydrolase | H2O + DPG => Phosphate + 2 H+ + 3-Phosphoglycerate | cytosol | 5.4.2.11, 3.1.3.13 | NZ_CP016278_1_3973718_3973029 | -
rxn01106_c0: 2-Phospho-D-glycerate 2,3-phosphomutase | 2-Phospho-D-glycerate <=> 3-Phosphoglycerate | cytosol | 5.4.2.11, 3.1.3.13 | NZ_CP016278_1_3973718_3973029 | -
rxn01977_c0: alpha-D-Glucose 6-phosphate ketol-isomerase | D-glucose-6-phosphate <=> beta-D-Glucose 6-phosphate | cytosol | 5.3.1.9 | NZ_CP016278_1_2470790_2469285 | -
rxn19814_c0: D-Glucose-6-phosphate phosphohydrolase | H2O + beta-D-Glucose 6-phosphate => Phosphate + beta-D-Glucose | cytosol | 3.1.3.58, 3.1.3.9 | - | -
rxn02936_c0: 3-Phospho-D-erythronate hydro-lyase | 3-Phospho-D-erythronate <=> H2O + Phosphoenol-4-deoxy-3-tetrulosonate | cytosol | 4.2.1.11 | NZ_CP016278_1_2245421_2246704 | -
rxn15250_c0: alpha-D-Glucose 6-phosphate phosphohydrolase | H2O + 6-O-phosphonato-alpha-D-glucopyranose => Phosphate + ALPHA-D-GLUCOSE | cytosol | 3.1.3.58, 3.1.3.9 | - | -
rxn15364_c0: alpha-D-Glucose 6-phosphate ketol-isomerase | 6-O-phosphonato-alpha-D-glucopyranose <=> 6-O-phosphonato-beta-D-fructofuranose | cytosol | 5.3.1.9 | NZ_CP016278_1_2470790_2469285 | -
rxn15494_c0: beta-D-Fructose 1,6-bisphosphate 1-phosphohydrolase | H2O + 1,6-di-O-phosphonato-beta-D-fructofuranose => Phosphate + 6-O-phosphonato-beta-D-fructofuranose | cytosol | 3.1.3.11 | NZ_CP016278_1_537228_536221 | -
rxn33589_c0: Fructose-bisphosphatase | H2O + 1,6-di-O-phosphonato-beta-D-fructofuranose => Phosphate + D-fructose-6-phosphate | cytosol | 3.1.3.11 | NZ_CP016278_1_537228_536221 | -

Genes: NZ_CP016278_1_504372_505355, NZ_CP016278_1_3145286_3147154, NZ_CP016278_1_2245421_2246704, NZ_CP016278_1_537228_536221, NZ_CP016278_1_2470790_2469285, NZ_CP016278_1_2285973_2285239, NZ_CP016278_1_3494476_3493493, NZ_CP016278_1_3358755_3357568, NZ_CP016278_1_3973718_3973029